LPL_RA4 (Devlin-Moyer/macaw): One carbon pool by folate
Organism: Lactiplantibacillus plantarum WCFS1
14 reactions and 7 genes.

reaction | equation | compartment | EC | gene rule | PMID
5-methyltetrahydrofolate:NADP+ oxidoreductase | NADP+ + 5-Methyltetrahydrofolate ⇌ NADPH + H+ + 5,10-Methylenetetrahydrofolate | system | 1.5.1.20 | lp_1374 | -
5,10-methylenetetrahydrofolate:NADP+ oxidoreductase | NADP+ + 5,10-Methylenetetrahydrofolate ⇌ NADPH + 5,10-Methenyltetrahydrofolate | system | 1.5.1.5 | lp_1599 | -
5,10-Methenyltetrahydrofolate 5-hydrolase (decyclizing) | H2O + 5,10-Methenyltetrahydrofolate ⇌ H+ + 10-Formyltetrahydrofolate | system | 3.5.4.9 | lp_1599 | -
Formate:tetrahydrofolate ligase (ADP-forming) | ATP + Formate + Tetrahydrofolate ⇌ ADP + Orthophosphate + 10-Formyltetrahydrofolate | system | 6.3.4.3 | lp_1779 | -
10-Formyltetrahydrofolate:L-methionyl-tRNA N-formyltransferase | 10-Formyltetrahydrofolate + L-Methionyl-tRNA ⇌ Tetrahydrofolate + N-Formylmethionyl-tRNA | system | 2.1.2.9 | lp_1616 | -
5,6,7,8-tetrahydrofolate:NAD+ oxidoreductase | NAD+ + Tetrahydrofolate ⇌ NADH + H+ + Dihydrofolate | system | 1.5.1.3 | lp_1869 | -
5,6,7,8-tetrahydrofolate:NADP+ oxidoreductase | NADP+ + Tetrahydrofolate ⇌ NADPH + H+ + Dihydrofolate | system | 1.5.1.3 | lp_1869 | -
dihydrofolate:NAD+ oxidoreductase | NAD+ + Dihydrofolate ⇌ NADH + H+ + Folate | system | 1.5.1.3 | lp_1869 | -
5,6,7,8-tetrahydrofolate:NAD+ oxidoreductase | 2 NAD+ + Tetrahydrofolate ⇌ 2 NADH + 2 H+ + Folate | system | 1.5.1.3 | lp_1869 | -
5,6,7,8-tetrahydrofolate:NADP+ oxidoreductase | 2 NADP+ + Tetrahydrofolate ⇌ 2 NADPH + 2 H+ + Folate | system | 1.5.1.3 | lp_1869 | -
dihydrofolate:NADP+ oxidoreductase | NADP+ + Dihydrofolate ⇌ NADPH + H+ + Folate | system | 1.5.1.3 | lp_1869 | -
rxn03005 | H2O + 5,10-Methenyltetrahydrofolate + 5'-Phosphoribosylglycinamide ⇌ Tetrahydrofolate + 5'-Phosphoribosyl-N-formylglycinamide | system | 2.1.2.2 | lp_2721 | -
5-Formyltetrahydrofolate cyclo-ligase (ADP-forming) | ATP + H+ + Folinic acid ⇌ ADP + Orthophosphate + 5,10-Methenyltetrahydrofolate | system | 6.3.3.2 | lp_1570 | -
5-methyltetrahydrofolate:NAD+ oxidoreductase | NAD+ + 5-Methyltetrahydrofolate ⇌ NADH + H+ + 5,10-Methylenetetrahydrofolate | system | 1.5.1.20 | lp_1374 | -

Genes: lp_1869, lp_1779, lp_1599, lp_1374, lp_1570, lp_1616, lp_2721